One subsystem of AGORA2 Escherichia coli P0302308 13, a genome-scale metabolic model of Escherichia coli P0302308 13, version 2.01: 17 reactions and 9 genes.

1. 8-amino-7-oxononanoate synthase, EC 2.3.1.47
   L-alanine + H+ + Pimeloyl-CoA ⇌ 8-Amino-7-oxononanoate + CO2 + CoA  (cytosol)

2. adenosylmethionine-8-amino-7-oxononanoate transaminase, EC 2.6.1.62
   8-Amino-7-oxononanoate + S-Adenosyl-L-methionine ⇌ S-Adenosyl-4-methylthio-2-oxobutanoate + 7,8-Diaminononanoate  (cytosol)
   Genes: 1116161.3.1202.peg

3. dethiobiotin synthase, EC 6.3.3.3
   ATP + CO2 + 7,8-Diaminononanoate → ADP + Dethiobiotin + 3 H+ + phosphate  (cytosol)
   Genes: 1116161.3.1206.peg or 1116161.3.2037.peg

4. Biotin synthase, EC 2.8.1.6
   S-Adenosyl-L-methionine + Dethiobiotin + Sulfur → Biotin + 5-Deoxyadenosine + H+ + L-methionine  (cytosol)
   Genes: 1116161.3.1203.peg

5. Biotin sulfoxide reductase, EC 1.-.-.-
   d-biotin d-sulfoxide + H+ + NADH → Biotin + H2O + NAD+  (cytosol)
   Genes: ECP030230813_RS21425

6. Biotin sulfoxide reductase, EC 1.-.-.-
   d-biotin d-sulfoxide + H+ + NADPH → Biotin + H2O + NADP+  (cytosol)
   Genes: ECP030230813_RS21425

7. biotin-carboxyl-carrier-protein:carbon-dioxide ligase (ADP-forming)
   Holocarboxylase (biotin covalent bound to Lys residue of apoC) + ATP + Bicarbonate → ADP + Carboxybiotin-carboxyl-carrier protein + H+ + phosphate  (cytosol)
   Genes: unknown gene and ECP030230813_RS23620 and ECP030230813_RS19825 and ECP030230813_RS19820

8. Malonyl-CoA methyltransferase BioC, EC 2.1.1.197
   S-Adenosyl-L-methionine + Malonyl-CoA → S-Adenosyl-L-homocysteine + Malonyl-CoA methyl ester  (cytosol)

9. Malonyl-CoA condensation catalyzed by FabH
   H+ + Malonyl-[acyl-carrier protein] + Malonyl-CoA methyl ester → 3-ketoglutaryl-ACP methyl ester + CO2 + CoA  (cytosol)

10. 3-ketoacyl-ACP-reductase (FabG)
   3-ketoglutaryl-ACP methyl ester + H+ + NADPH → 3-hydroxyglutaryl-ACP methyl ester + NADP+  (cytosol)

11. 3-hydroxyacyl-ACP-dehydratase (FabZ)
   3-hydroxyglutaryl-ACP methyl ester → Enoylglutaryl-ACP methyl ester + H2O  (cytosol)

12. Enoyl-ACP-reductase (FabI)
   Enoylglutaryl-ACP methyl ester + H+ + NADPH → Glutaryl-ACP methyl ester + NADP+  (cytosol)

13. Glutaryl-ACP condensation catalyzed by FabB or FabF
   Glutaryl-ACP methyl ester + H+ + Malonyl-[acyl-carrier protein] → 3-ketopimeloyl-ACP methyl ester + acyl carrier protein + CO2  (cytosol)

14. 3-ketoacyl-ACP-reductase (FabG)
   3-ketopimeloyl-ACP methyl ester + H+ + NADPH → 3-hydroxypimeloyl-ACP methyl ester + NADP+  (cytosol)

15. 3-hydroxyacyl-ACP-dehydratase (FabZ)
   3-hydroxypimeloyl-ACP methyl ester → Enoylpimeloyl-ACP methyl ester + H2O  (cytosol)

16. Enoyl-ACP-reductase (FabI)
   Enoylpimeloyl-ACP methyl ester + H+ + NADPH → NADP+ + Pimeloyl-ACP methyl ester  (cytosol)

17. Cleavage of ester from pimeloyl-ACP methyl ester (BioH), EC 3.1.1.85
   H2O + Pimeloyl-ACP methyl ester → H+ + methanol + Pimeloyl-ACP  (cytosol)
   Genes: 1116161.3.3931_4.peg

Genes: 1116161.3.1202.peg, ECP030230813_RS21425, ECP030230813_RS23620, ECP030230813_RS19825, ECP030230813_RS19820, 1116161.3.1203.peg, 1116161.3.1206.peg, 1116161.3.2037.peg, 1116161.3.3931_4.peg

Subsystem: Biotin metabolism